182082.4 (emmamglass/Bacterial_Pathogens_GENRE_Database): Amino sugar and nucleotide sugar metabolism
Organism: Chlamydia pneumoniae TW-183
9 reactions and 7 genes.
The model file names no subsystems; reactions are grouped by the subsystem or pathway that their identifiers have in BiGG, VMH, KEGG or MetaCyc, so a group may be only a fragment of its pathway.
Gene identifiers with a prefix, such as hhd:HBHAL_2473, appear to be sequence matches in KEGG and can belong to other species.

reaction | equation | compartment | EC | gene rule | PMID
chitobiose N-acetylglucosaminohydrolase | Chitobiose + H2O <=> 2 N-Acetyl-beta-D-glucosamine | cytosol | 3.2.1.52 | hhd:HBHAL_2473 | -
UDP-N-acetylmuramate:NADP+ oxidoreductase | UDP-MurNAc + NADP <=> NADPH + H+ + UDP-N-acetylglucosamine enolpyruvate | cytosol | 1.1.1.158, 1.3.1.98 | cpn:CPn0988 | -
UDP-N-acetylmuramate:NADP+ oxidoreductase | UDP-MurNAc + NAD <=> NADH + H+ + UDP-N-acetylglucosamine enolpyruvate | cytosol | 1.1.1.158, 1.3.1.98 | cpn:CPn0988 | -
[1,4-(N-Acetyl-beta-D-glucosaminyl)]n glycanohydrolase | H2O <=> N-Acetyl-D-glucosaminide | cytosol | 3.2.1.14 | roc:HF520_08005 | -
[1,4-(N-Acetyl-beta-D-glucosaminyl)]n glycanohydrolase | H2O => N-Acetyl-beta-D-glucosamine | cytosol | 3.2.1.14 | roc:HF520_08005 | -
Phosphoglucosamine Mutase | D-Glucosamine phosphate <=> D-Glucosamine1-phosphate | cytosol | 5.4.2.10 | cpn:CPn0967 | -
Glucosamine-1-Phosphate N-Acetyltransferase | D-Glucosamine1-phosphate + Acetyl-CoA => CoA + H+ + N-Acetyl-D-glucosamine1-phosphate | cytosol | 2.3.1.157 | deh:cbdbA499 | -
Udp-N-Acetylglucosamine Diphosphorylase | N-Acetyl-D-glucosamine1-phosphate + UTP <=> PPi + UDP-N-acetylglucosamine | cytosol | 2.7.7.23 | deh:cbdbA499 or cpn:CPn0856 | -
Phosphoenolpyruvate:Udp-N-Acetyl-D-Glucosamine 1-Carboxyvinyl-Transferase | UDP-N-acetylglucosamine + Phosphoenolpyruvate => UDP-N-acetylglucosamine enolpyruvate + Phosphate | cytosol | 2.5.1.7 | cpn:CPn0571 | -